Cardiolipin Biosynthesis CL(14:0/17:0/i-17:0/i-18:0) (SMP0274848)

Organism: Mus musculus
Category: Metabolite Pathway / Metabolic

Summary
Cardiolipin (CL) is an important component of the inner mitochondrial membrane where it constitutes about 20% of the total lipid composition. It is essential for the optimal function of numerous enzymes that are involved in mitochondrial energy metabolism (Wikipedia). Cardiolipin biosynthesis occurs mainly in the mitochondria, but there also exists an alternative synthesis route for CDP-diacylglycerol that takes place in the endoplasmic reticulum. This second route may supplement this pathway. All membrane-localized enzymes are coloured dark green in the image. First, dihydroxyacetone phosphate (or glycerone phosphate) from glycolysis is used by the cytosolic enzyme glycerol-3-phosphate dehydrogenase [NAD(+)] to synthesize sn-glycerol 3-phosphate. Second, the mitochondrial outer membrane enzyme glycerol-3-phosphate acyltransferase esterifies an acyl-group to the sn-1 position of sn-glycerol 3-phosphate to form 1-acyl-sn-glycerol 3-phosphate (lysophosphatidic acid or LPA). Third, the enzyme 1-acyl-sn-glycerol-3-phosphate acyltransferase converts LPA into phosphatidic acid (PA or 1,2-diacyl-sn-glycerol 3-phosphate) by esterifying an acyl-group to the sn-2 position of the glycerol backbone. PA is then transferred to the inner mitochondrial membrane to continue cardiolipin synthesis. Fourth, magnesium-dependent phosphatidate cytidylyltransferase catalyzes the conversion of PA into CDP-diacylglycerol. Fifth, CDP-diacylglycerol--glycerol-3-phosphate 3-phosphatidyltransferase synthesizes phosphatidylglycerophosphate (PGP). Sixth, phosphatidylglycerophosphatase and protein-tyrosine phosphatase dephosphorylates PGP to form phosphatidylglycerol (PG). Last, cardiolipin synthase catalyzes the synthesis of cardiolipin by transferring a phosphatidyl group from a second CDP-diacylglycerol to PG. It requires a divalent metal cation cofactor.

References
PMID 3027100, PMID 3755721, PMID 3015943, PMID 1721057, PMID 16682971, PMID 16141072